Cardiolipin Biosynthesis CL(i-14:0/i-17:0/a-17:0/i-17:0) (SMP0063329, PW064288)

Organism: Homo sapiens
Category: Disease

Description
Cardiolipin (CL) is an important component of the inner mitochondrial membrane where it constitutes about 20% of the total lipid composition. It is essential for the optimal function of numerous enzymes that are involved in mitochondrial energy metabolism. (Wikipedia) Cardiolipin biosynthesis occurs mainly in the mitochondria, but there also exists an alternative synthesis route for CDP-diacylglycerol that takes place in the endoplasmic reticulum. This second route may supplement this pathway. All membrane-localized enzymes are coloured dark green in the image. First, dihydroxyacetone phosphate (or glycerone phosphate) from glycolysis is used by the cytosolic enzyme glycerol-3-phosphate dehydrogenase [NAD(+)] to synthesize sn-glycerol 3-phosphate. Second, the mitochondrial outer membrane enzyme glycerol-3-phosphate acyltransferase esterifies an acyl-group to the sn-1 position of sn-glycerol 3-phosphate to form 1-acyl-sn-glycerol 3-phosphate (lysophosphatidic acid or LPA). Third, the enzyme 1-acyl-sn-glycerol-3-phosphate acyltransferase converts LPA into phosphatidic acid (PA or 1,2-diacyl-sn-glycerol 3-phosphate) by esterifying an acyl-group to the sn-2 position of the glycerol backbone. PA is then transferred to the inner mitochondrial membrane to continue cardiolipin synthesis. Fourth, magnesium-dependent phosphatidate cytidylyltransferase catalyzes the conversion of PA into CDP-diacylglycerol. Fifth, CDP-diacylglycerol--glycerol-3-phosphate 3-phosphatidyltransferase synthesizes phosphatidylglycerophosphate (PGP). Sixth, phosphatidylglycerophosphatase and protein-tyrosine phosphatase dephosphorylates PGP to form phosphatidylglycerol (PG). Last, cardiolipin synthase catalyzes the synthesis of cardiolipin by transferring a phosphatidyl group from a second CDP-diacylglycerol to PG. It requires a divalent metal cation cofactor. Newly synthesized cardiolipins undergo remodeling, a process carried out by the enzyme tafazzin. A mutated tafazzin gene disrupts this post-synthetic remodeling and causes Barth syndrome (BTHS), an X-linked human disease (PMID: 16973164). BTHS patients seem to lack acyl specificity and consequently, many potential cardiolipin species can exist (PMID: 16226238).

Reactions
1. NADH + Dihydroxyacetone phosphate + Hydrogen Ion => NAD + Glycerol 3-phosphate; catalysed by Glycerol-3-phosphate dehydrogenase [NAD(+)], cytoplasmic (GPD1)
2. Isotetradecanoyl-CoA + Glycerol 3-phosphate => Coenzyme A + LPA(i-14:0/0:0); catalysed by Glycerol-3-phosphate acyltransferase 1, mitochondrial (GPAM)
3. LPA(i-14:0/0:0) + Isoheptadecanoyl-CoA => Coenzyme A + PA(i-14:0/i-17:0); catalysed by 1-acyl-sn-glycerol-3-phosphate acyltransferase epsilon (AGPAT5)
4. Cytidine triphosphate + PA(i-14:0/i-17:0) => CDP-DG(i-14:0/i-17:0) + Pyrophosphate; catalysed by Phosphatidate cytidylyltransferase 2 (CDS2); EC 2.7.7.41
5. CDP-DG(i-14:0/i-17:0) + Glycerol 3-phosphate => Cytidine monophosphate + PGP(i-14:0/i-17:0); catalysed by CDP-diacylglycerol--glycerol-3-phosphate 3-phosphatidyltransferase, mitochondrial (PGS1); EC 2.7.8.5
6. PGP(i-14:0/i-17:0) + Water => PG(i-14:0/i-17:0) + Phosphate; catalysed by Phosphatidylglycerophosphatase and protein-tyrosine phosphatase 1 (PTPMT1)
7. CDP-DG(a-17:0/i-17:0) + PG(i-14:0/i-17:0) => CL(i-14:0/i-17:0/a-17:0/i-17:0) + Cytidine monophosphate; catalysed by Cardiolipin synthase (CRLS1)

Linked pathways
Glycolysis via Dihydroxyacetone phosphate

Proteins
Phosphatidate cytidylyltransferase 2 (CDS2, O95674); Cardiolipin synthase (CRLS1, Q9UJA2); CDP-diacylglycerol--glycerol-3-phosphate 3-phosphatidyltransferase, mitochondrial (PGS1, Q32NB8); Glycerol-3-phosphate acyltransferase 1, mitochondrial (GPAM, Q9HCL2); Glycerol-3-phosphate dehydrogenase [NAD(+)], cytoplasmic (GPD1, P21695); Phosphatidylglycerophosphatase and protein-tyrosine phosphatase 1 (PTPMT1, Q8WUK0); 1-acyl-sn-glycerol-3-phosphate acyltransferase epsilon (AGPAT5, Q9NUQ2)

Metabolites
CDP-DG(a-17:0/i-17:0); CDP-DG(i-14:0/i-17:0); CL(i-14:0/i-17:0/a-17:0/i-17:0); Coenzyme A; Cytidine monophosphate; Cytidine triphosphate; Dihydroxyacetone phosphate; Glycerol 3-phosphate; Hydrogen Ion; Isoheptadecanoyl-CoA; Isotetradecanoyl-CoA; LPA(i-14:0/0:0); NAD; NADH; PA(i-14:0/i-17:0); PG(i-14:0/i-17:0); PGP(i-14:0/i-17:0); Phosphate; Pyrophosphate; Water

References
PMID 16678169, PMID 21173190, PMID 22409430, PMID 18238778, PMID 16460752, PMID 24549054, PMID 7772607, PMID 14702039, PMID 17974005